EMBL GEMs Vibrio genomosp F6 str FF 238: genome-scale metabolic model of Vibrio genomosp F6 str FF 238
Built automatically with CarveMe from the RefSeq genome (Machado et al. 2018, PMID 30192979).

The model has 2038 reactions, 1395 metabolites and 918 genes. Metabolites by compartment: cytosol 822, periplasm 329, extracellular space 244.
The model file names no subsystems; reactions are grouped by the subsystem or pathway that their identifiers have in BiGG, VMH, KEGG or MetaCyc, so a group may be only a fragment of its pathway.

Subsystems (reactions, genes):
- Exchange and demand reactions: 242, 0
- Glycerophospholipid metabolism: 210, 23
- Transport, Inner Membrane: 192, 107
- Transport, Outer Membrane Porin: 188, 9
- Cofactor and Prosthetic Group Biosynthesis: 157, 150
- Nucleotide Salvage Pathway: 123, 70
- Cell Envelope Biosynthesis: 112, 43
- Alternate Carbon Metabolism: 80, 70
- Transport: 68, 86
- Membrane Lipid Metabolism: 58, 27
- Lipopolysaccharide Biosynthesis / Recycling: 56, 35
- Inorganic Ion Transport and Metabolism: 40, 34
- Transport, extracellular: 39, 28
- Transport, Outer Membrane: 34, 12
- Murein Recycling: 30, 25
- Oxidative Phosphorylation: 29, 40
- Arginine and proline metabolism: 24, 23
- Purine and Pyrimidine Biosynthesis: 22, 23
- Glycolysis / Gluconeogenesis: 21, 31
- Tyrosine, Tryptophan, and Phenylalanine Metabolism: 20, 24
- Valine, leucine, and isoleucine metabolism: 16, 14
- Methionine Metabolism: 16, 14
- Reactions with no subsystem: 15, 10
- Histidine metabolism: 15, 15
- Nitrogen metabolism: 13, 14
- Cysteine Metabolism: 13, 26
- Threonine and Lysine Metabolism: 13, 18
- Citric Acid Cycle: 12, 18
- Murein Biosynthesis: 12, 7
- Pyruvate metabolism: 11, 14
- Folate Metabolism: 11, 8
- Glycine and Serine Metabolism: 10, 15
- Alanine and Aspartate Metabolism: 9, 11
- 4 hydroxyphenylacetate catabolism: 7, 2
- Anaplerotic Reactions: 7, 9
- Pentose phosphate pathway: 6, 6
- Amino acids and related molecules: 6, 3
- Aromatic Compounds Degradation, B Ketoadipate pathway: 5, 2
- Carbohydrates and related molecules: 5, 4
- Fatty Acid Metabolism: 5, 5
- Glutamate metabolism: 5, 9
- NAD Metabolism: 5, 3
- Vitamins and Cofactor Biosynthesis: 4, 2
- Amino Acid Metabolism: 4, 4
- Methylglyoxal Metabolism: 4, 7
- Glycerolipid metabolism: 3, 4
- Sulfur metabolism: 3, 4
- Glycine, serine, alanine, and threonine metabolism: 3, 4
- Lipids: 2, 1
- Fatty Acid Degradation: 2, 2
- Nucleotides: 2, 1
- Riboflavin metabolism: 2, 2
- Glyoxylate and dicarboxylate metabolism: 2, 3
- Biomass and maintenance functions: 2, 4
- Gluconeogenesis: 2, 0
- Aromatic Compound degradation: 2, 1
- Urea cycle and metabolism of amino groups: 1, 2
- Propanoate metabolism: 1, 1
- IMP Biosynthesis: 1, 2
- Starch metabolism: 1, 1
- ARG transport: 1, 1
- Glycine, serine and threonine metabolism: 1, 1
- Alternate Carbon and Nitrogen source, Amines and Polyamines Metabolism: 1, 1
- Cellulose Metabolism: 1, 1
- Other Amino Acid Metabolism: 1, 3
- Nucleotide Metabolism: 1, 1
- Pyrimidine metabolism: 1, 1
- Tetrahydrobiopterin: 1, 1
- Pyrimidine catabolism: 1, 1
- Fatty acid activation: 1, 2
- Wood Ljungadhl Pathway: 1, 2
- Iron uptake and metabolism: 1, 0
- Central Metabolism: 1, 1
- Galactose metabolism: 1, 0
- Putative Transporters: 1, 1
- Glyoxylate Metabolism: 1, 1
- Glycogen Metabolism: 1, 1
- Calvin cycle/Pentose phosphate pathway: 1, 1
- Butanoate metabolism: 1, 1
- Tyrosine metabolism: 1, 1
- Laminarine Metabolism: 1, 1
- Starch and sucrose metabolism: 1, 1
- Polyprenyl Metabolism: 1, 1
- Inositol phosphate metabolism: 1, 0
- Nitrite metabolism: 1, 1
- TCA cycle: 1, 1
- Homogentisate Pathway: 1, 1
- Vitamin B6 metabolism: 1, 1
- Oxidoreduction of electron transfer metabolites: 1, 0
- SUCC transport: 1, 1
- FUM transport: 1, 3
- Phosphate and sulfur: 1, 1
- Cofactor and Prosthetic Group Metabolism: 1, 3
- Thiamine metabolism: 1, 1
- Tryptophan metabolism: 1, 4

Biomass reaction Biomass reaction: 0.000215957 10-Formyltetrahydrofolate + 0.497466 L-Alanine + 0.000215957 S-Adenosyl-L-methionine + 0.286451 L-Arginine + 0.233442 L-Asparagine + 0.233442 L-Aspartate + 52.4155 ATP + 0.00504062 Calcium + 0.00504062 Chloride + 0.000557809 Coenzyme A + 9.68419e-05 Co2+ + 0.129292 CTP + 0.000686609 Cu2+ + 0.0886878 L-Cysteine + 0.0253397 DATP + 0.0261638 DCTP + 0.0261638 DGTP + 0.0253397 DTTP + 0.000215957 Flavin adenine dinucleotide oxidized + 0.00650293 Fe2+ + 0.00756142 Fe3+ + 0.254849 L-Glutamine + 0.254849 L-Glutamate + 0.59329 Glycine + 0.208303 GTP + 47.0666 H2O + 0.0917461 L-Histidine + 0.281354 L-Isoleucine + 0.189029 Potassium + 0.436303 L-Leucine + 0.332324 L-Lysine + 0.148832 L-Methionine + 0.00840103 Magnesium + 0.000215957 5,10-Methylenetetrahydrofolate + 0.000669178 Mn2+ + 9.68419e-05 Menaquinol 8 + 0.00177318 Nicotinamide adenine dinucleotide + 0.000432883 Nicotinamide adenine dinucleotide phosphate + 0.179414 L-Phenylalanine + 0.214074 L-Proline + 0.000215957 Pyridoxal 5'-phosphate + 0.000215957 Riboflavin + 0.208977 L-Serine + 0.004201 Sulfate + 0.000215957 5,6,7,8-Tetrahydrofolate + 0.000215957 Thiamine diphosphate + 0.245675 L-Threonine + 0.0550478 L-Tryptophan + 0.133541 L-Tyrosine + 0.0968419 Undecaprenyl-diphospho-N-acetylmuramoyl-(N-acetylglucosamine)-L-ala-D-glu-meso-2,6-diaminopimeloyl-D-ala-D-ala + 0.139553 UTP + 0.409798 L-Valine + 0.000330231 Zinc => 52.2462 ADP + 52.2462 H+ + 52.242 Phosphate + 0.749462 Diphosphate